gluconeogenesis III in Eshraghiella crossota DSM 2876
Subsystem of Generated by homology with MetaCyc database (JunGeng/Microbiota-D3), a genome-scale metabolic model of Eshraghiella crossota DSM 2876. It holds 7 reactions and 7 genes.

reaction | equation | compartment | EC | gene rule | PMID
F16ALDOLASE-RXN: fructose-bisphosphate aldolase;fructose-1,6-bisphosphate aldolase;D-fructose-1,6-bisphosphate D-glyceraldehyde-3-phosphate-lyase (glycerone-phosphate-forming);fructose bisphosphate aldolase;D-fructose 1,6-bisphosphate aldolase | beta-D-fructose 1,6-bisphosphate <=> glycerone phosphate + D-glyceraldehyde 3-phosphate | system | 4.1.2.13 | fba | -
TRIOSEPISOMERIZATION-RXN: triose phosphate isomerase;D-glyceraldehyde-3-phosphate aldose-ketose-isomerase;triosephosphate isomerase;triose-phosphate isomerase | D-glyceraldehyde 3-phosphate <=> glycerone phosphate | system | 5.3.1.1 | tpiA | -
GAPOXNPHOSPHN-RXN: glyceraldehyde-3-phosphate dehydrogenase;NAD-dependent glyceraldehyde-3-phosphate dehydrogenase;NAD+-dependent glyceraldehyde-3-phosphate dehydrogenase;glyceraldehyde 3-phosphate dehydrogenase | D-glyceraldehyde 3-phosphate + NAD+ + phosphate <=> 3-phospho-D-glyceroyl-phosphate + NADH + H+ | system | 1.2.1.12 | gap | -
PHOSGLYPHOS-RXN: phosphoglycerate kinase;3-phosphoglycerate kinase | ATP + 3-phospho-D-glycerate <=> ADP + 3-phospho-D-glyceroyl-phosphate | system | 2.7.2.3 | NQ527_RS06075 | -
2PGADEHYDRAT-RXN: enolase;phosphoglycerate enolase;phosphopyruvate hydratase | 2-phospho-D-glycerate <=> phosphoenolpyruvate + H2O | system | 4.2.1.11 | eno | -
PYRUVATE-CARBOXYLASE-RXN: pyruvate carboxylase | ATP + hydrogencarbonate + pyruvate => ADP + oxaloacetate + H+ + phosphate | system | 6.4.1.1 | NQ527_RS07130 | -
PGLUCISOM-RXN: phosphohexose isomerase;phosphoglucose isomerase;glucose-6-phosphate isomerase;Glucose-6-phosphate isomerase;glucose 6-phosphate isomerase | D-glucose-6-phosphate <=> beta-D-fructofuranose 6-phosphate | system | 5.3.1.9 | NQ527_RS00285 | -

Genes: gap, fba, eno, tpiA, NQ527_RS07130, NQ527_RS06075, NQ527_RS00285